One subsystem of KBase model GCF_000215745.1, a genome-scale metabolic model of Klebsiella aerogenes KCTC 2190: 7 reactions and 6 genes.
The model file names no subsystems; reactions are grouped by the subsystem or pathway that their identifiers have in BiGG, VMH, KEGG or MetaCyc, so a group may be only a fragment of its pathway.

1. ATP:4-amino-5-hydroxymethyl-2-methylpyrimidine 5-phosphotransferase, EC 2.7.1.49
   ATP + Toxopyrimidine <=> ADP + H+ + 4-Amino-5-phosphomethyl-2-methylpyrimidine  (cytosol)
   Genes: EAE_23675

2. ATP:4-amino-2-methyl-5-phosphomethylpyrimidine phosphotransferase, EC 2.7.4.7
   ATP + H+ + 4-Amino-5-phosphomethyl-2-methylpyrimidine <=> ADP + 4-Amino-2-methyl-5-diphosphomethylpyrimidine  (cytosol)
   Genes: EAE_23675

3. 2-methyl-4-amino-5-hydroxymethylpyrimidine-diphosphate:4-methyl-5-(2-phosphoethyl)-thiazole 2-methyl-4-aminopyridine-5-methenyltransferase, EC 2.5.1.3
   4-Methyl-5--2-phosphoethyl-thiazole + 4-Amino-2-methyl-5-diphosphomethylpyrimidine <=> PPi + Thiamine phosphate  (cytosol)
   Genes: EAE_08175

4. ATP:thiamin-phosphate phosphotransferase, EC 2.7.4.16
   ATP + H+ + Thiamine phosphate <=> ADP + TPP  (cytosol)
   Genes: EAE_12555

5. ATP:thiamine phosphotransferase, EC 2.7.1.89
   ATP + Thiamin <=> ADP + H+ + Thiamine phosphate  (cytosol)
   Genes: EAE_16435

6. 1-Deoxy-D-xylulose-5-phosphate pyruvate-lyase (carboxylating), EC 2.2.1.7
   Pyruvate + H+ + Glyceraldehyde3-phosphate => CO2 + 1-deoxy-D-xylulose5-phosphate  (cytosol)
   Genes: EAE_12570

7. ATP:4-methyl-5-(2-hydroxyethyl)-thiazole 2-phosphotransferase, EC 2.7.1.50
   ATP + 4-Methyl-5--2-hydroxyethyl-thiazole <=> ADP + H+ + 4-Methyl-5--2-phosphoethyl-thiazole  (cytosol)
   Genes: EAE_23680

Subsystem: Thiamine metabolism